Path2Models BMID000000142107: Arginine and proline metabolism
Organism: Mycobacterium tuberculosis KZN 605
36 reactions and 34 genes.
The model assigns no subsystems; reactions are grouped by the KEGG pathway of their KEGG reaction, so a group may be only a fragment of its pathway. Arrows are two-way because the pipeline did not curate directions.

1. Urea amidohydrolase (MNXR5297_i), EC 3.5.1.5
   2 H(+) + urea + H2O <-> CO(2) + 2 NH4(+)  (intracellular)
   Genes: TBXG_002126 or TBXG_002127 or TBXG_002128

2. L-arginine carboxy-lyase (agmatine-forming) (MNXR778_i), EC 4.1.1.19
   H(+) + L-argininium(1+) <-> CO(2) + agmatinium(2+)  (intracellular)
   Genes: TBXG_001429

3. L-glutamate:NAD+ oxidoreductase (deaminating) (MNXR32818_i), EC 1.4.1.2, 1.4.1.3, 1.4.1.4
   H2O + NAD(+) + L-glutamate <-> H(+) + NADH(2-) + NH4(+) + 2-oxoglutarate  (intracellular)
   Genes: TBXG_001483 or TBXG_003878 or TBXG_003879

4. L-Ornithine:2-oxo-acid aminotransferase (MNXR32762_i), EC 2.6.1.13
   L-ornithinium(1+) + 2-oxoglutarate <-> L-glutamic 5-semialdehyde zwitterion + L-glutamate  (intracellular)
   Genes: TBXG_001642 or TBXG_003988

5. L-Glutamate 5-semialdehyde:NAD+ oxidoreductase (MNXR32297_i), EC 1.5.1.12
   H2O + L-glutamic 5-semialdehyde zwitterion + NAD(+) <-> 2 H(+) + NADH(2-) + L-glutamate  (intracellular)
   Genes: TBXG_002775

6. L-Glutamate:ammonia ligase (ADP-forming) (MNXR32767_i), EC 6.3.1.2
   H(+) + L-glutamine zwitterion + ADP + phosphate <-> NH4(+) + ATP + L-glutamate  (intracellular)
   Genes: TBXG_001100 or TBXG_001740 or TBXG_001742 or TBXG_002098

7. (S)-1-pyrroline-5-carboxylate:NAD+ oxidoreductase (MNXR32068_i), EC 1.5.1.-, 1.5.1.12
   2 H2O + (S)-1-pyrroline-5-carboxylate + NAD(+) <-> H(+) + NADH(2-) + L-glutamate  (intracellular)
   Genes: TBXG_002775

8. (S)-1-pyrroline-5-carboxylate:NADP+ oxidoreductase (MNXR32829_i), EC 1.5.1.12
   2 H2O + (S)-1-pyrroline-5-carboxylate + NADP(+) <-> H(+) + NADPH + L-glutamate  (intracellular)
   Genes: TBXG_002775

9. acetyl-CoA:L-glutamate N-acetyltransferase (MNXR30582_i), EC 2.1.4.1, 2.3.1.1
   H(+) + CoA + N-acetyl-L-glutamate(2-) <-> acetyl-CoA(4-) + L-glutamate  (intracellular)
   Genes: TBXG_001218 or TBXG_002322

10. N2-Acetyl-L-ornithine:L-glutamate N-acetyltransferase (MNXR33559_i), EC 2.3.1.35
   L-ornithinium(1+) + N-acetyl-L-glutamate(2-) <-> N(2)-acetyl-L-ornithine zwitterion + L-glutamate  (intracellular)
   Genes: TBXG_002322

11. N2-Acetyl-L-ornithine amidohydrolase (MNXR437_i), EC 3.5.1.14, 3.5.1.16
   H2O + N(2)-acetyl-L-ornithine zwitterion <-> L-ornithinium(1+) + acetate  (intracellular)
   Genes: TBXG_002322

12. Carbamoyl-phosphate:L-ornithine carbamoyltransferase (MNXR3940_i), EC 2.1.3.3
   H(+) + L-citrulline zwitterion + phosphate <-> L-ornithinium(1+) + carbamoyl phosphate(2-)  (intracellular)
   Genes: TBXG_002319

13. ATP:L-glutamate 5-phosphotransferase (MNXR32778_i), EC 2.7.2.11
   ATP + L-glutamate <-> L-gamma-glutamyl phosphate(2-) + ADP  (intracellular)
   Genes: TBXG_001519

14. L-glutamate-5-semialdehyde:NADP+ 5-oxidoreductase (phosphorylating) (MNXR2454_i), EC 1.2.1.41
   H(+) + L-gamma-glutamyl phosphate(2-) + NADPH <-> L-glutamic 5-semialdehyde zwitterion + NADP(+) + phosphate  (intracellular)
   Genes: TBXG_001533

15. N-acetyl-L-glutamate-5-semialdehyde:NADP+ 5-oxidoreductase (phosphrylating) (MNXR571_i), EC 1.2.1.38
   H(+) + N-acetyl-L-gamma-glutamyl phosphate(3-) + NADPH <-> 2-acetamido-5-oxopentanoate + NADP(+) + phosphate  (intracellular)
   Genes: TBXG_002323

16. L-Proline:NADP+ 5-oxidoreductase (MNXR55820_i), EC 1.5.1.2
   2 H(+) + (S)-1-pyrroline-5-carboxylate + NADPH <-> L-proline + NADP(+)  (intracellular)
   Genes: TBXG_000502 or TBXG_002774

17. trans-4-Hydroxy-L-proline:NADP+ 5-oxidoreductase (MNXR3012_i), EC 1.5.1.12, 1.5.1.2
   H(+) + H(+) + NADPH + 1-pyrroline-3-hydroxy-5-carboxylate <-> NADP(+) + trans-4-hydroxy-L-proline zwitterion  (intracellular)
   Genes: TBXG_000502

18. trans-4-Hydroxy-L-proline:NAD+ 5-oxidoreductase (MNXR3011_i), EC 1.5.1.12, 1.5.1.2
   H(+) + H(+) + NADH(2-) + 1-pyrroline-3-hydroxy-5-carboxylate <-> NAD(+) + trans-4-hydroxy-L-proline zwitterion  (intracellular)
   Genes: TBXG_000502

19. trans-4-Hydroxy-L-proline:(acceptor) oxidoreductase (MNXR59472_i), EC 1.5.-.-, 1.5.1.12, 1.5.99.8
   H(+) + FADH2 + 1-pyrroline-3-hydroxy-5-carboxylate <-> trans-4-hydroxy-L-proline zwitterion + FAD  (intracellular)
   Genes: TBXG_000502

20. L-Proline:NAD+ 5-oxidoreductase (MNXR4062_i), EC 1.5.1.2, 1.5.99.8
   H(+) + H(+) + NADH(2-) + (S)-1-pyrroline-5-carboxylate <-> L-proline + NAD(+)  (intracellular)
   Genes: TBXG_000502 or TBXG_002774

21. L-1-Pyrroline-3-hydroxy-5-carboxylate:NAD+ oxidoreductase (MNXR26532_i), EC 1.5.1.-, 1.5.1.12
   2 H2O + NAD(+) + 1-pyrroline-3-hydroxy-5-carboxylate <-> H(+) + NADH(2-) + 4-hydroxy-L-glutamate(1-)  (intracellular)
   Genes: TBXG_002775

22. L-1-Pyrroline-3-hydroxy-5-carboxylate:NADP+ oxidoreductase (MNXR26535_i), EC 1.5.1.12
   2 H2O + NADP(+) + 1-pyrroline-3-hydroxy-5-carboxylate <-> H(+) + 4-hydroxy-L-glutamate(1-) + NADPH  (intracellular)
   Genes: TBXG_002775

23. L-erythro-4-Hydroxyglutamate:NAD+ oxidoreductase (MNXR54919_i), EC 1.5.1.12, 1.5.99.8
   H2O + L-4-hydroxyglutamate semialdehyde + NAD(+) <-> 2 H(+) + NADH(2-) + 4-hydroxy-L-glutamate(1-)  (intracellular)
   Genes: TBXG_002775 or TBXG_002774

24. L-proline:(acceptor) oxidoreductase (MNXR56693_i), EC 1.5.99.8
   H(+) + AH2 + (S)-1-pyrroline-5-carboxylate <-> L-proline + an oxidized electron acceptor  (intracellular)
   Genes: TBXG_002774 or TBXG_000502

25. R00135 (MNXR59113_i), EC 3.4.11.5
   H2O + a peptide <-> L-proline + a peptide  (intracellular)
   Genes: TBXG_003128

26. L-Arginine,NADPH:oxygen oxidoreductase (nitric-oxide-forming) (MNXR7577_i), EC 1.14.13.165, 1.14.13.39
   4 H2O + 2 L-citrulline zwitterion + 2 nitric oxide + 3 NADP(+) <-> H(+) + 4 dioxygen + 3 NADPH + 2 L-argininium(1+)  (intracellular)
   Genes: TBXG_002966

27. 2-(Nomega-L-arginino)succinate arginine-lyase (fumarate-forming) (MNXR782_i), EC 4.3.2.1
   L-argininium(1+) + fumarate(2-) <-> (N(omega)-L-arginino)succinate(1-)  (intracellular)
   Genes: TBXG_002316

28. L-Citrulline:L-aspartate ligase (AMP-forming) (MNXR783_i), EC 6.3.4.5
   H(+) + diphosphate(3-) + AMP + (N(omega)-L-arginino)succinate(1-) <-> L-citrulline zwitterion + ATP + L-aspartate(1-)  (intracellular)
   Genes: TBXG_002317

29. L-Arginine iminohydrolase (MNXR777_i), EC 3.5.3.15, 3.5.3.6
   H2O + L-argininium(1+) <-> NH4(+) + L-citrulline zwitterion  (intracellular)
   Genes: TBXG_002966

30. 4-Guanidinobutanamide amidohydrolase (MNXR55041_i), EC 3.5.1.4
   H2O + 4-guanidiniumylbutanamide(1+) <-> 4-guanidinobutanoic acid zwitterion + NH4(+)  (intracellular)
   Genes: TBXG_001073 or TBXG_001597 or TBXG_002698 or TBXG_003198 or TBXG_003403

31. N-Acetylputrescine:oxygen oxidoreductase(deaminating)(flavin-containing) (MNXR55048_i), EC 1.4.3.4
   H(+) + NH4(+) + 4-acetamidobutanal + hydrogen peroxide <-> H(+) + N-acetylputrescinium + H2O + dioxygen  (intracellular)
   Genes: TBXG_003193

32. L-Glutamine amidohydrolase (MNXR32746_i), EC 1.4.1.13, 1.4.7.1, 3.5.1.2, 3.5.1.38, 4.3.3.6, 6.3.5.4, 6.3.5.5
   H2O + L-glutamine zwitterion <-> NH4(+) + L-glutamate  (intracellular)
   Genes: TBXG_001100 or TBXG_001740 or TBXG_001742 or TBXG_002098

33. L-Glutamate:NADP+ oxidoreductase (deaminating) (MNXR33333_i), EC 1.4.1.13, 1.4.1.2, 1.4.1.3, 1.4.1.4
   H2O + NADP(+) + L-glutamate <-> H(+) + NH4(+) + 2-oxoglutarate + NADPH  (intracellular)
   Genes: TBXG_001483 or TBXG_003878 or TBXG_003879

34. ATP:N-acetyl-L-glutamate 5-phosphotransferase (MNXR382_i), EC 2.7.2.8
   ATP + N-acetyl-L-glutamate(2-) <-> N-acetyl-L-gamma-glutamyl phosphate(3-) + ADP  (intracellular)
   Genes: TBXG_002321

35. S-adenosylmethioninamine:spermidine 3-aminopropyltransferase (MNXR4895_i), EC 2.5.1.16, 2.5.1.22
   H(+) + 5'-S-methyl-5'-thioadenosine + spermine(4+) <-> spermidine(3+) + S-adenosylmethioninaminium  (intracellular)
   Genes: TBXG_001360

36. S-adenosylmethioninamine:putrescine 3-aminopropyltransferase (MNXR4892_i), EC 2.5.1.16
   H(+) + spermidine(3+) + 5'-S-methyl-5'-thioadenosine <-> putrescine + S-adenosylmethioninaminium  (intracellular)
   Genes: TBXG_001360

Genes: TBXG_002126, TBXG_002127, TBXG_002128, TBXG_002317, TBXG_002316, TBXG_001483, TBXG_003878, TBXG_003879, TBXG_001100, TBXG_001740, TBXG_001742, TBXG_002098, TBXG_002775, TBXG_001360, TBXG_002319, TBXG_001218, TBXG_002322, TBXG_002321, TBXG_002323, TBXG_001642, TBXG_003988, TBXG_000502, TBXG_002774, TBXG_003128, TBXG_001073, TBXG_001597, TBXG_002698, TBXG_003198, TBXG_003403, TBXG_001429, TBXG_001519, TBXG_001533, TBXG_003193, TBXG_002966